Tyrosine metabolism in Klebsiella pneumoniae DMC0526
Subsystem of AGORA2 Klebsiella pneumoniae DMC0526, a genome-scale metabolic model of Klebsiella pneumoniae DMC0526, version 2.01. It holds 22 reactions and 56 genes.
Reactions are grouped by the subsystem they have in other AGORA2 strains.

- 3,4-Dihydroxymandelaldehyde + proton + Nicotinamide adenine dinucleotide - reduced <=> 3,4-Dihydroxyphenylethyleneglycol + Nicotinamide adenine dinucleotide in the cytoplasm. 3, 4-Dihydroxyphenylethyleneglycol:NAD+ Oxidoreductase (EC 1.1.1.1), encoded by HK54_RS11665 or HK54_RS02455 or HK54_RS20125 or HK54_RS00065 or WP_002901258.1 or HK54_RS06975 or WP_004151585.1 or WP_002886990.1 or WP_002901714.1 or WP_002904422.1 or WP_004151164.1 or HK54_RS08605 or WP_004151427.1 or HK54_RS05210 or WP_020314595.1.
- 3-Hydroxyphenylacetate + proton + Nicotinamide adenine dinucleotide - reduced + O2 => (3,4-dihydroxyphenyl)acetate + Water + Nicotinamide adenine dinucleotide in the cytoplasm. 3-Hydroxyphenylacetate,NADH:oxygen oxidoreductase (3-hydroxylating) (EC 1.14.13.3), encoded by WP_002887467.1 or HK54_RS03425.
- (3,4-dihydroxyphenyl)acetate + O2 => 5-Carboxymethyl-2-hydroxymuconate semialdehyde + proton in the cytoplasm. 3,4-dihydroxyphenylacetate 2,3-dioxygenase (EC 1.13.11.15), encoded by WP_002887492.1 or HK54_RS03455 or HK54_RS03455 or WP_002887492.1.
- 5-Carboxymethyl-2-hydroxymuconate semialdehyde + Water + Nicotinamide adenine dinucleotide => 5-Carboxymethyl-2-hydroxymuconate + 2 proton + Nicotinamide adenine dinucleotide - reduced in the cytoplasm. 4 carboxy 2 hydroxymuconate 6 semialdehyde dehydrogenase (EC 1.1.1.312), encoded by WP_002887494.1 or HK54_RS03460.
- 5-Carboxymethyl-2-hydroxymuconate <=> 5-Carboxy-2-oxohept-3-enedioate in the cytoplasm. 5 carboxymethyl 2 hydroxymuconate delta isomerase (EC 5.3.3.10), encoded by HK54_RS03450.
- 5-Carboxy-2-oxohept-3-enedioate + proton => 2-Hydroxyhepta-2-4-dienedioate + Carbon dioxide in the cytoplasm. 5 carboxy 2 oxohept 3 enedioate decarboxylation (EC 4.1.1.68), encoded by HK54_RS03470 or HK54_RS03465.
- 2-Hydroxyhepta-2-4-dienedioate <=> 2-Oxohept-3-ene-1,7-dioate in the cytoplasm. 2-hydroxyhepta-2,4-diene-1,7-dioate isomerase (EC 4.1.1.68), encoded by WP_002887498.1 or WP_002887500.1 or HK54_RS03470 or HK54_RS03465.
- 2-Oxohept-3-ene-1,7-dioate + Water => 2,4-Dihydroxyhept-2-enedioate in the cytoplasm. 2-oxo-hept-3-ene-1,7-dioate hydratase (EC 4.2.1.-), encoded by HK54_RS03445 or WP_002887487.1.
- 2,4-Dihydroxyhept-2-enedioate => Pyruvate + Succinic semialdehyde in the cytoplasm. 2,4-dihydroxyhept-2-ene-1,7-dioic acid aldolase (EC 4.1.2.52), encoded by HK54_RS03440.
- L-dopachromate <=> 5,6-dihydroxyindole-2-carboxylate in the cytoplasm. Dopachrome Tautomerase (EC 5.3.3.12), encoded by HK54_RS17270.
- L-Arogenate + Nicotinamide adenine dinucleotide <=> Carbon dioxide + Nicotinamide adenine dinucleotide - reduced + L-tyrosine in the cytoplasm. Arogenate dehydrogenase (NAD+) (EC 1.3.1.43), encoded by 1284796.3.2717_10_23.peg.
- S-Adenosyl-L-methionine + Nicotinamide adenine dinucleotide phosphate - reduced + L-tyrosine <=> 5-Deoxyadenosine + proton + Iminoglycine + L-methionine + Nicotinamide adenine dinucleotide phosphate + p-Cresol in the cytoplasm. 2-iminoacetate synthase, encoded by 1284796.3.4997.peg.
- 2-Oxoglutarate + L-tyrosine <=> 3-(4-hydroxyphenyl)pyruvate + L-glutamate in the cytoplasm. Tyrosine Transaminase (EC 2.6.1.1, 2.6.1.5, 2.6.1.57, 2.6.1.9), encoded by 1284796.3.1516_21.peg or 1284796.3.2263_21.peg or 1284796.3.2281_21.peg or 1284796.3.257_16.peg or 1284796.3.2750_21.peg or 1284796.3.2751_21.peg or 1284796.3.2899_21.peg or 1284796.3.3318_16.peg or 1284796.3.3322_21.peg or 1284796.3.409_20.peg or 1284796.3.854_21.peg.
- 3-(4-hydroxyphenyl)pyruvate + O2 => Carbon dioxide + homogentisate in the cytoplasm. 4-Hydroxyphenylpyruvate:Oxygen Oxidoreductase (EC 1.13.11.27), encoded by HK54_RS12030 or HK54_RS12030.
- 2 3-(4-hydroxyphenyl)pyruvate + O2 => 2 4-hydroxyphenylacetate + 2 Carbon dioxide in the cytoplasm. 4-Hydroxyphenylpyruvate:oxygen oxidoreductase (decarboxylating), encoded by WP_002896406.1.
- 4-hydroxyphenylacetate + proton + Nicotinamide adenine dinucleotide - reduced + O2 => (3,4-dihydroxyphenyl)acetate + Water + Nicotinamide adenine dinucleotide in the cytoplasm. 4-hydroxyphenylacetate,nadh[c]:oxygen oxidoreductase (3-hydroxylating) (EC 1.14.13.3), encoded by HK54_RS03425 or WP_002887467.1.
- Maleylpyruvate <=> 3-Fumarylpyruvate in the cytoplasm. 3-Maleylpyruvate cis-trans-isomerase, encoded by WP_002891856.1 or WP_002920140.1.
- Nicotinamide adenine dinucleotide + Prephenate => 3-(4-hydroxyphenyl)pyruvate + Carbon dioxide + Nicotinamide adenine dinucleotide - reduced in the cytoplasm. prephenate dehydrogenase (EC 1.3.1.12), encoded by 1284796.3.2717_10_23.peg.
- Nicotinamide adenine dinucleotide phosphate + Prephenate => 3-(4-hydroxyphenyl)pyruvate + Carbon dioxide + Nicotinamide adenine dinucleotide phosphate - reduced in the cytoplasm. PrephenateNADP+ oxidoreductase(decarboxylating) (EC 1.3.1.13), encoded by HK54_RS13325.
- ATP + proton + Protein tyrosine <=> Protein Tyrosine Phosphate + ADP in the cytoplasm. ATP:[protein]-L-tyrosine O-phosphotransferase (receptor-type), encoded by WP_004150925.1 or WP_002888340.1 or WP_002906026.1 or WP_004141189.1 or WP_004152838.1 or WP_002917727.1.
- S-Adenosyl-L-methionine + Tyramine => N-methyltyraminium + S-Adenosyl-L-homocysteine + proton in the cytoplasm. Catechol O-Methyltransferase (EC 2.1.1.6), encoded by HK54_RS14700.
- Water + O2 + Tyramine => (4-hydroxyphenyl)acetaldehyde + Hydrogen peroxide + Ammonium in the cytoplasm. Tyramine:Oxygen Oxidoreductase (Deaminating) (Flavin-Containing) (Cytosol) (EC 1.4.3.21, 1.4.3.4, 1.4.9.2, 1.4.99.4), encoded by HK54_RS10540.

Genes: 1284796.3.4997.peg, HK54_RS11665, HK54_RS02455, HK54_RS20125, HK54_RS00065, WP_002901258.1, HK54_RS06975, WP_004151585.1, WP_002886990.1, WP_002901714.1, WP_002904422.1, WP_004151164.1, HK54_RS08605, WP_004151427.1, HK54_RS05210, WP_020314595.1, HK54_RS12030, WP_002896406.1, WP_002887467.1, HK54_RS03425, WP_002887494.1, HK54_RS03460, HK54_RS03470, HK54_RS03465, HK54_RS03450, HK54_RS17270, HK54_RS03440, WP_002887492.1, HK54_RS03455, WP_002887498.1, WP_002887500.1, 1284796.3.2717_10_23.peg, WP_002891856.1, WP_002920140.1, HK54_RS03445, WP_002887487.1, HK54_RS13325, WP_004150925.1, WP_002888340.1, WP_002906026.1, WP_004141189.1, WP_004152838.1, WP_002917727.1, HK54_RS14700, HK54_RS10540, 1284796.3.1516_21.peg, 1284796.3.2263_21.peg, 1284796.3.2281_21.peg, 1284796.3.257_16.peg, 1284796.3.2750_21.peg, 1284796.3.2751_21.peg, 1284796.3.2899_21.peg, 1284796.3.3318_16.peg, 1284796.3.3322_21.peg, 1284796.3.409_20.peg, 1284796.3.854_21.peg